Mergem of iYO844 translated to bigg (mergem v1.1.0) (felipeg210303/GEMcompare): Fatty acid oxidation
Organism: an organism or community that the file does not name
4 reactions and 7 genes.
The model file names no subsystems; reactions are grouped by the subsystem or pathway that their identifiers have in BiGG, VMH, KEGG or MetaCyc, so a group may be only a fragment of its pathway.

1. 3-hydroxyacyl-CoA dehydratase (3-hydroxyhexanoyl-CoA) (R_HMR_3099)
   3hhcoa <=> h2o + hx2coa  (cytoplasm)
   Genes: BG13457 or BG12331

2. 3-hydroxyacyl-CoA dehydratase (3-hydroxytetradecanoyl-CoA) (R_r0721)
   3htdcoa <=> h2o + td2coa  (cytoplasm)
   Genes: BG12331 or BG13457

3. fatty-acid--CoA ligase (octadecenoate) (R_r1255)
   atp + coa + ocdcea <=> amp + odecoa + ppi  (cytoplasm)
   Genes: BG11946 or BG13057 or BG13064 or BG13460

4. 3-hydroxyacyl-CoA dehydrogenase (3-oxooctanoyl-CoA) (R_HMR_3096)
   3oocoa + h + nadh <=> 3hocoa + nad  (cytoplasm)
   Genes: BG14024

Genes: BG13457, BG12331, BG11946, BG13057, BG13064, BG13460, BG14024